Reactions with no subsystem in an organism or community that the file does not name
Subsystem of Model Exported from COBRA Toolbox (emilpaulitz/PCM), a genome-scale metabolic model of an organism or community that the file does not name. It holds 109 reactions and 188 genes.

1. glutathione:NAD+ oxidoreductase, EC 1.8.1.7
   Nicotinamide adenine dinucleotide + 2 Glutathione ⇌ Nicotinamide adenine dinucleotide - reduced + H+, proton + Glutathione disulfide  (chloroplast)
   Genes: LOC115697296 or lcl_NC_044378.1_prot_XP_030480103.1_879

2. GTP:pyruvate 2-O-phosphotransferase, EC 2.7.1.40
   Guanosine diphosphate + Phosphoenolpyruvate + H+, proton → Pyruvate + Guanosine triphosphate  (chloroplast)
   Genes: (At1g32440 and At3g22960) or (At3g22960 and (lcl_NC_044374.1_prot_XP_030500475.1_668 or lcl_NC_044374.1_prot_XP_030500791.1_676))

3. pyruvate:[dihydrolipoyllysine-residue acetyltransferase]-lipoyllysine 2-oxidoreductase (decarboxylating, acceptor-acetylating), EC 1.2.4.1
   Pyruvate + H+, proton + Enzyme N6-(lipoyl)lysine → CO2, carbon dioxide + (R)-N6-(S8-acetyldihydrolipoyl)-L-lysine residue  (chloroplast)
   Genes: LOC115696871 or LOC115708323 or LOC115712627 or lcl_NC_044371.1_prot_XP_030492424.1_1912 or lcl_NC_044378.1_prot_XP_030479617.1_1856

4. formate:NADP+ oxidoreductase, EC 1.17.1.10
   Nicotinamide adenine dinucleotide phosphate + Formate ⇌ Nicotinamide adenine dinucleotide phosphate - reduced + CO2, carbon dioxide  (chloroplast)
   Genes: lcl_NC_044374.1_prot_XP_030500073.1_531
   Note: Evidence and GPR from Uniprot or BRENDA

5. 2-Acetolactate pyruvate-lyase (carboxylating), EC 2.2.1.6
   ThPP, Thiamine pyrophosphate + 2-Acetolactate ⇌ Pyruvate + 2-(alpha-Hydroxyethyl)thiamine diphosphate  (chloroplast)
   Genes: LOC115708664 or lcl_NC_044372.1_prot_XP_030492509.1_819

6. (S)-2-Aceto-2-hydroxybutanoate pyruvate-lyase (carboxylating), EC 2.2.1.6
   H+, proton + 2-Oxobutanoate + 2-(alpha-Hydroxyethyl)thiamine diphosphate ⇌ ThPP, Thiamine pyrophosphate + (S)-2-Aceto-2-hydroxybutanoate  (chloroplast)
   Genes: LOC115708664 or lcl_NC_044372.1_prot_XP_030492509.1_819

7. CTP:pyruvate 2-O-phosphotransferase, EC 2.7.1.40
   Phosphoenolpyruvate + H+, proton + CDP → Pyruvate + Cytidine triphosphate  (chloroplast)
   Genes: (At1g32440 and At3g22960) or (At3g22960 and (lcl_NC_044374.1_prot_XP_030500475.1_668 or lcl_NC_044374.1_prot_XP_030500791.1_676))

8. CTP:D-fructose-6-phosphate 1-phosphotransferase, EC 2.7.1.11
   Cytidine triphosphate + H+, proton + D-Fructose 6-phosphate → CDP + Fructose 1,6-bisphosphate  (chloroplast)
   Genes: LOC115705137 or LOC115714214 or lcl_NC_044371.1_prot_XP_030488236.1_143

9. UTP:pyruvate 2-O-phosphotransferase, EC 2.7.1.40
   Uridine diphosphate + Phosphoenolpyruvate + H+, proton → Pyruvate + Uridine triphosphate  (chloroplast)
   Genes: (At1g32440 and At3g22960) or (At3g22960 and (lcl_NC_044374.1_prot_XP_030500475.1_668 or lcl_NC_044374.1_prot_XP_030500791.1_676))

10. UTP:D-fructose-6-phosphate 1-phosphotransferase, EC 2.7.1.11
   Uridine triphosphate + H+, proton + D-Fructose 6-phosphate → Uridine diphosphate + Fructose 1,6-bisphosphate  (chloroplast)
   Genes: LOC115705137 or LOC115714214 or lcl_NC_044371.1_prot_XP_030488236.1_143

11. ITP:pyruvate 2-O-phosphotransferase, EC 2.7.1.40
   Phosphoenolpyruvate + 2 H+, proton + IDP → Pyruvate + ITP  (chloroplast)
   Genes: (At1g32440 and At3g22960) or (At3g22960 and (lcl_NC_044374.1_prot_XP_030500475.1_668 or lcl_NC_044374.1_prot_XP_030500791.1_676))

12. ITP:D-fructose-6-phosphate 1-phosphotransferase, EC 2.7.1.11
   ITP + D-Fructose 6-phosphate → IDP + Fructose 1,6-bisphosphate  (chloroplast)
   Genes: LOC115705137 or LOC115714214 or lcl_NC_044371.1_prot_XP_030488236.1_143

13. dATP:pyruvate 2-O-phosphotransferase, EC 2.7.1.40
   Phosphoenolpyruvate + H+, proton + dADP → Pyruvate + dATP  (chloroplast)
   Genes: (At1g32440 and At3g22960) or (At3g22960 and (lcl_NC_044374.1_prot_XP_030500475.1_668 or lcl_NC_044374.1_prot_XP_030500791.1_676))

14. 5,10-Methenyltetrahydrofolate 5-hydrolase (decyclizing), EC 3.5.4.9
   H2O, water + 5,10-Methenyltetrahydrofolate ⇌ H+, proton + 10-Formyltetrahydrofolate  (chloroplast)
   Genes: LOC115706545

15. beta-D-Glucose 6-phosphate ketol-isomerase, EC 5.3.1.9
   2 H+, proton + beta-D-glucose 6-phosphate ⇌ D-Fructose 6-phosphate  (chloroplast)
   Genes: LOC115709294 or LOC115711259 or lcl_NC_044370.1_prot_XP_030495459.1_2503

16. L-glutamate:ferredoxin oxidoreductase (deaminating), EC 1.4.7.1
   Ammonia + alpha-Ketoglutarate, 2-Oxoglutarate + 2 H+, proton + 2 Reduced ferredoxin → H2O, water + Glutamate + 2 Oxidized ferredoxin  (chloroplast)
   Genes: LOC115699366 or LOC115715577 or lcl_NC_044374.1_prot_XP_030500072.1_530 or lcl_NC_044374.1_prot_XP_030500073.1_531 or lcl_NC_044379.1_prot_XP_030482585.1_780

17. L-histidinol:NAD+ oxidoreductase, EC 1.1.1.23
   H2O, water + 2 Nicotinamide adenine dinucleotide + L-histidinol → 2 Nicotinamide adenine dinucleotide - reduced + 2 H+, proton + L-Histidine  (chloroplast)
   Genes: LOC115714346 or lcl_NC_044373.1_prot_XP_030498879.1_1403 or lcl_NC_044373.1_prot_XP_030498880.1_1404
   Note: Imported from aragem model, gpr from Uniprot

18. tRNA (N6-dimethylallyladenosine):sulfur-donor,S-adenosyl-L-methionine C2-methylthiotransferase, EC 2.8.4.3
   Nicotinamide adenine dinucleotide phosphate - reduced + 2 S-Adenosylmethionine + tRNA containing 6-isopentenyladenosine + Sulfur donor ⇌ Nicotinamide adenine dinucleotide phosphate + Adenosylhomocysteine + L-Methionine + H+, proton + 5'-Deoxyadenosine + 2-Methylthio-N6-dimethylallyladenine in tRNA  (chloroplast)
   Genes: LOC115714068

19. R10646, EC 2.8.4.3
   Nicotinamide adenine dinucleotide phosphate - reduced + S-Adenosylmethionine + tRNA containing 6-isopentenyladenosine + Sulfur donor ⇌ Nicotinamide adenine dinucleotide phosphate + L-Methionine + 5'-Deoxyadenosine + 2-Thio-N6-dimethylallyladenine in tRNA  (chloroplast)
   Genes: LOC115714068

20. L-methionine:thioredoxin-disulfide S-oxidoreductase, EC 1.8.4.11
   H2O, water + L-Methionine + Thioredoxin disulfide ⇌ Thioredoxin + L-Methionine (S)-S-oxide  (chloroplast)
   Genes: LOC115705870 or LOC115706158

21. O3-acetyl-L-serine:thiosulfate 2-amino-2-carboxyethyltransferase (reducing, L-cysteine-forming);, EC 2.5.1.47
   O-Acetyl-L-serine + Thiosulfate + Thioredoxin ⇌ Acetate + 2 H+, proton + Sulfite + Cysteine + Thioredoxin disulfide  (chloroplast)
   Genes: LOC115708041 or LOC115721776 or lcl_NC_044371.1_prot_XP_030492067.1_5132

22. R10647, EC 2.8.4.3
   S-Adenosylmethionine + 2-Thio-N6-dimethylallyladenine in tRNA ⇌ Adenosylhomocysteine + H+, proton + 2-Methylthio-N6-dimethylallyladenine in tRNA  (chloroplast)
   Genes: LOC115714068

23. ATP:HCO3- phosphotransferase, EC 6.3.5.5
   Adenosine 5-triphosphate + 2 H+, proton + Bicarbonate → Adenosine 5-diphosphate + Carboxyphosphate  (chloroplast)
   Genes: LOC115714306 or lcl_NC_044378.1_prot_XP_030479874.1_7

24. ADP-glucose:D-fructose 2-alpha-D-glucosyltransferase, EC 2.4.1.13
   Adenosine 5-diphosphate + H+, proton + Sucrose → ADP-Glucose + D-Fructose  (chloroplast)
   Genes: lcl_NC_044376.1_prot_XP_030506819.1_679 or lcl_NC_044376.1_prot_XP_030506820.1_680
   Note: Evidence and GPR from Uniprot or BRENDA

25. ATP:D-fructose 6-phosphotransferase, EC 2.7.1.1, 2.7.1.4
   Adenosine 5-triphosphate + H+, proton + D-Fructose → Adenosine 5-diphosphate + D-Fructose 6-phosphate  (chloroplast)
   Genes: LOC115722911 or lcl_NC_044376.1_prot_XP_030508142.1_2135
   Note: Imported from aragem model, gpr from Uniprot

26. ADP:D-ribose-5-phosphate adenylyltransferase, EC 2.7.7.35
   Adenosine 5-diphosphate + 3 H+, proton + D-Ribose 5-phosphate → Orthophosphate + ADP-ribose  (chloroplast)
   Genes: unknown gene
   Note: Evidence and GPR from Uniprot or BRENDA

27. ADP aminohydrolase, EC 3.5.4.17, 3.5.4.7
   H2O, water + Adenosine 5-diphosphate + 4 H+, proton → Ammonia + IDP  (chloroplast)
   Genes: Potri.006G102000 or Potri.016G119300
   Note: Evidence and GPR from Uniprot or BRENDA

28. R10949, EC 6.3.5.5
   Ammonia + Carboxyphosphate → Orthophosphate + 3 H+, proton + Carbamate  (chloroplast)
   Genes: LOC115714306 or lcl_NC_044378.1_prot_XP_030479874.1_7

29. adomet-dependent methyltransferase, EC 2.1.1.-
   S-Adenosylmethionine + Tetrahydropteroyltri-L-glutamate ⇌ Adenosylhomocysteine + H+, proton + 5-Methyltetrahydropteroyltri-L-glutamate  (chloroplast)
   Note: see doi.org/10.1074/jbc.M313250200

30. Dihydrolipoamide:NAD+ oxidoreductase, EC 1.8.1.4
   Nicotinamide adenine dinucleotide + Dihydrolipoamide ⇌ Nicotinamide adenine dinucleotide - reduced + H+, proton + Lipoamide  (chloroplast)
   Genes: (lcl_NC_044376.1_prot_XP_030507597.1_2638 or lcl_NC_044376.1_prot_XP_030507598.1_2639 or lcl_NC_044376.1_prot_XP_030508755.1_522) and AT2G35370 and lcl_NC_044370.1_prot_XP_030490783.1_1875 and (lcl_NC_044371.1_prot_XP_030491635.1_4560 or lcl_NC_044371.1_prot_XP_030491636.1_4561)

31. dGTP:pyruvate 2-O-phosphotransferase, EC 2.7.1.40
   Phosphoenolpyruvate + 2 H+, proton + dGDP → Pyruvate + dGTP  (chloroplast)
   Genes: (At1g32440 and At3g22960) or (At3g22960 and (lcl_NC_044374.1_prot_XP_030500475.1_668 or lcl_NC_044374.1_prot_XP_030500791.1_676))

32. D-O-Phosphoserine phosphohydrolase, EC 3.1.3.3
   H2O, water + O-Phospho-D-serine ⇌ Orthophosphate + 2 H+, proton + D-Serine  (chloroplast)
   Genes: LOC115697846

33. ATP:adenylylsulfate 3'-phosphotransferase, EC 2.7.1.25
   Adenosine 5-triphosphate + H+, proton + Adenylyl selenate → Adenosine 5-diphosphate + 3'-Phosphoadenylyl selenate  (chloroplast)
   Genes: LOC115703094
   Note: Imported from aragem model, gpr from Uniprot

34. rxn11637
   Nicotinamide adenine dinucleotide phosphate - reduced + 3'-Phosphoadenylyl selenate → Nicotinamide adenine dinucleotide phosphate + H+, proton + Selenite + Adenosine 3',5'-bisphosphate  (chloroplast)
   Genes: unknown gene
   Note: Evidence and GPR from Uniprot or BRENDA

35. Formyl-L-methionyl peptide amidohydrolase, EC 3.5.1.88
   H2O, water + Formyl-L-methionyl peptide ⇌ Formate + H+, proton + Methionyl peptide  (chloroplast)
   Genes: LOC115698649

36. ATP:5-fluorouridine 5'-phosphotransferase, EC 2.7.1.48
   Adenosine 5-triphosphate + H+, proton + 5-Fluorouridine → Adenosine 5-diphosphate + 5-Fluorouridine monophosphate  (chloroplast)
   Genes: lcl_NC_044379.1_prot_XP_030483044.1_2654
   Note: Imported from aragem model, gpr from Uniprot

37. NADPH:oxidized-thioredoxin oxidoreductase, EC 1.8.1.9
   Nicotinamide adenine dinucleotide phosphate - reduced + H+, proton + Thioredoxin disulfide → Nicotinamide adenine dinucleotide phosphate + Thioredoxin  (chloroplast)
   Genes: LOC115711336 or lcl_NC_044372.1_prot_XP_030495534.1_2682

38. protein N6-(dihydrolipoyl)lysine:NAD+ oxidoreductase, EC 1.8.1.4
   Nicotinamide adenine dinucleotide + [Protein]-N6-[(R)-dihydrolipoyl]-L-lysine ⇌ Nicotinamide adenine dinucleotide - reduced + H+, proton + Protein N6-(lipoyl)lysine  (chloroplast)
   Genes: (lcl_NC_044376.1_prot_XP_030507597.1_2638 or lcl_NC_044376.1_prot_XP_030507598.1_2639 or lcl_NC_044376.1_prot_XP_030508755.1_522) and AT2G35370 and lcl_NC_044370.1_prot_XP_030490783.1_1875 and (lcl_NC_044371.1_prot_XP_030491635.1_4560 or lcl_NC_044371.1_prot_XP_030491636.1_4561)

39. ferredoxin:thioredoxin disulfide oxidoreductase, EC 1.8.7.2
   2 H+, proton + 2 Reduced ferredoxin + Thioredoxin disulfide → 2 Oxidized ferredoxin + Thioredoxin  (chloroplast)
   Genes: LOC115716797

40. magnesium-protoporphyrin-IX 13-monomethyl ester,NADPH:oxygen oxidoreductase (hydroxylating), EC 1.14.13.81
   3 Nicotinamide adenine dinucleotide phosphate - reduced + 3 O2, oxygen + 2 H+, proton + Magnesium protoporphyrin monomethyl ester → 5 H2O, water + 3 Nicotinamide adenine dinucleotide phosphate + Divinylprotochlorophyllide  (chloroplast)
   Genes: LOC115724169 or lcl_NC_044376.1_prot_XP_030509499.1_2714
   Note: Imported from aragem model, gpr from Uniprot

41. rxn03005, EC 2.1.2.2
   H2O, water + 5,10-Methenyltetrahydrofolate + 5-phosphoribosylglycineamide → 2 H+, proton + 5,6,7,8-Tetrahydrofolate + 5-phosphoribosyl-formylglycinamide  (chloroplast)
   Note: Imported from aragem model, gpr from Uniprot

42. 5,6-dihydro-5-fluorouracil:NADP+ 5-oxidoreductase, EC 1.3.1.2
   Nicotinamide adenine dinucleotide phosphate - reduced + H+, proton + 5-FU ⇌ Nicotinamide adenine dinucleotide phosphate + 5,6-Dihydro-5-fluorouracil  (chloroplast)
   Genes: LOC115697488 or lcl_NC_044378.1_prot_XP_030480372.1_588

43. 4-hydroxy-2,5-dimethylfuran-3(2H)-one:NADP+ oxidoreductase, EC 1.3.1.105
   Nicotinamide adenine dinucleotide phosphate + 4-Hydroxy-2,5-dimethylfuran-3(2H)-one ⇌ Nicotinamide adenine dinucleotide phosphate - reduced + H+, proton + 4-Hydroxy-5-methyl-2-methylenefuran-3(2H)-one  (chloroplast)
   Genes: LOC115714925 or lcl_NC_044373.1_prot_XP_030499543.1_409

44. phenethylamine:oxygen oxidoreductase (deaminating), EC 1.4.3.21, 1.4.3.4
   H2O, water + O2, oxygen + H+, proton + Phenethylamine → Ammonia + Hydrogen peroxide + Phenylacetaldehyde  (chloroplast)
   Genes: rbcL_ribulose_1
   Note: Evidence and GPR from Uniprot or BRENDA

45. N,N-dimethylaniline,NADPH:oxygen oxidoreductase (N-oxide-forming), EC 1.14.13.8
   Nicotinamide adenine dinucleotide phosphate - reduced + O2, oxygen + H+, proton + N,N-Dimethylaniline → H2O, water + Nicotinamide adenine dinucleotide phosphate + N,N-Dimethylaniline N-oxide  (chloroplast)
   Genes: lcl_NC_044374.1_prot_XP_030500073.1_531 or lcl_NC_044376.1_prot_XP_030507275.1_651
   Note: Evidence and GPR from Uniprot or BRENDA

46. glutathione: 5-HPETE oxidoreductase, EC 1.11.1.12
   2 Glutathione + 5(S)-HPETE ⇌ H2O, water + Glutathione disulfide + 5(S)-HETE  (chloroplast)
   Genes: LOC115714578

47. glutathione: 15-HPETE oxidoreductase, EC 1.11.1.12
   2 Glutathione + 15(S)-HPETE ⇌ H2O, water + Glutathione disulfide + (15S)-15-Hydroxy-5,8,11-cis-13-trans-eicosatetraenoate  (chloroplast)
   Genes: LOC115714578

48. sucrose alpha-glucohydrolase, EC 3.2.1.20, 3.2.1.26, 3.2.1.48
   H2O, water + Sucrose → alpha-D-Glucose + beta-D-Fructose  (chloroplast)
   Genes: LOC115718993 or LOC115723405 or lcl_NC_044375.1_prot_XP_030504337.1_7
   Note: Imported from aragem model, gpr from Uniprot

49. NADH phosphohydrolase, EC 3.6.1.22
   H2O, water + Nicotinamide adenine dinucleotide - reduced → Adenosine 5-monophosphate + NMNH  (chloroplast)
   Genes: LOC115724953
   Note: Imported from aragem model, gpr from Uniprot

50. glycerol-1-phosphate phosphohydrolase, EC 3.1.3.21
   H2O, water + DL-Glycerol 1-phosphate → Orthophosphate + 2 H+, proton + Glycerol  (chloroplast)
   Genes: LOC115694839
   Note: Imported from aragem model, gpr from Uniprot

51. 3-methylbutanol:NAD(P) oxidoreductase, EC 1.1.1.265
   Nicotinamide adenine dinucleotide + 3-Methylbutanol ⇌ Nicotinamide adenine dinucleotide - reduced + H+, proton + 3-Methylbutanal  (chloroplast)
   Genes: lcl_NC_044373.1_prot_XP_030498455.1_649
   Note: Evidence and GPR from Uniprot or BRENDA

52. diamine oxidase, EC 1.4.3.21
   H2O, water + O2, oxygen + H+, proton + Cadaverine → Ammonia + Hydrogen peroxide + 5-Aminopentanal  (chloroplast)
   Genes: rbcL_ribulose_1
   Note: Evidence and GPR from Uniprot or BRENDA

53. phenylpyruvate:oxygen oxidoreductase (hydroxylating,decarboxylating), EC 1.13.11.27
   O2, oxygen + H+, proton + Phenylpyruvate → CO2, carbon dioxide + 2-Hydroxyphenylacetate  (chloroplast)
   Genes: GRMZM2G081268_T02.CDS or GRMZM2G081268_T01.CDS or GRMZM2G076006_T02.CDS or GRMZM2G081268_T03.CDS or GRMZM2G076006_T01.CDS or GRMZM2G076006_T03.CDS or GRMZM2G088396_T01.CDS or GRMZM2G181192_T03.CDS or GRMZM2G181192_T02.CDS or GRMZM2G181192_T01.CDS or GRMZM2G310172_T01.CDS or GRMZM2G374213_T01.CDS
   Note: Evidence and GPR from Uniprot or BRENDA

54. L-glutamine:phenylpyruvate aminotransferase, EC 2.6.1.64
   Glutamine + H+, proton + Phenylpyruvate ⇌ Phenylalanine + 2-Oxoglutaramate  (chloroplast)
   Genes: unknown gene
   Note: Evidence and GPR from Uniprot or BRENDA

55. phenylpyruvate keto-enol-isomerase, EC 5.3.2.1
   H+, proton + Phenylpyruvate ⇌ 2-Hydroxy-3-phenylpropenoate  (chloroplast)
   Genes: Potri.T092400 or Potri.016G127300 or Potri.016G126700 or Potri.006G104500 or Potri.006G104800 or Potri.T091800 or Potri.006G104600 or Potri.016G126600 or Potri.T091950 or Potri.T091700 or Potri.006G075100 or Potri.016G126500 or Potri.018G142000 or Potri.016G126800
   Note: Evidence and GPR from Uniprot or BRENDA

56. D-amino-acid:oxygen oxidoreductase (deaminating), EC 1.4.3.3
   H2O, water + O2, oxygen + H+, proton + D-Amino acid → Ammonia + Hydrogen peroxide + 2-Oxo acid  (chloroplast)
   Genes: Potri.005G060500 or Potri.003G041100
   Note: Evidence and GPR from Uniprot or BRENDA

57. cinnamyl-alcohol:NADP+ oxidoreductase, EC 1.1.1.195
   Nicotinamide adenine dinucleotide phosphate - reduced + H+, proton + Cinnamaldehyde ⇌ Nicotinamide adenine dinucleotide phosphate + Cinnamyl alcohol  (chloroplast)
   Genes: Potri.005G243700 or Potri.016G078300 or Potri.009G063400 or Potri.009G057700 or Potri.009G057800 or Potri.001G256400 or Potri.009G057500 or Potri.T161300 or Potri.016G023300 or Potri.009G063300 or Potri.T149300 or Potri.006G199100 or Potri.007G049200 or Potri.001G300000 or Potri.016G065300 or Potri.006G024250 or Potri.009G062800 or Potri.001G268600 or Potri.009G052000 or Potri.009G095800 or Potri.009G057600 or Potri.009G063100 or Potri.009G062901
   Note: Evidence and GPR from Uniprot or BRENDA

58. 1,2-diacyl-sn-glycerol acylhydrolase, EC 3.1.1.3
   H2O, water + 1,2-Diacyl-sn-glycerol → Fatty acid + 2-Acylglycerol  (chloroplast)
   Genes: LOC115696893
   Note: Evidence and GPR from Uniprot or BRENDA

59. 2-alpha-L-fucopyranosyl-beta-D-galactoside fucohydrolase, EC 3.2.1.63
   H2O, water + Methyl-2-alpha-L-fucopyranosyl-beta-D-galactoside → L-Fucose + Methyl beta-D-galactoside  (chloroplast)
   Genes: Potri.001G299000 or Potri.009G093500 or Potri.001G298900 or Potri.009G093800 or Potri.009G093900
   Note: Evidence and GPR from Uniprot or BRENDA

60. sugar-phosphate phosphohydrolase, EC 3.1.3.23
   H2O, water + Sugar phosphate → Orthophosphate + Sugar  (chloroplast)
   Genes: Potri.015G088500 or Potri.018G057500
   Note: Evidence and GPR from Uniprot or BRENDA

61. O-acetyl-ADP-D-ribose carboxylesterase, EC 3.1.1.106
   H2O, water + O-Acetyl-ADP-ribose → Acetate + H+, proton + ADP-ribose  (chloroplast)
   Genes: Potri.013G092700
   Note: Evidence and GPR from Uniprot or BRENDA

62. fatty acylamide amidohydrolase, EC 3.5.1.99
   H2O, water + Anandamide → Arachidonate + Ethanolamine  (chloroplast)
   Genes: Potri.001G285900 or Potri.005G070300 or Potri.007G098600
   Note: Evidence and GPR from Uniprot or BRENDA

63. L-cysteine:sulfur-acceptor sulfurtransferase, EC 2.8.1.7
   Cysteine + [Protein]-L-cysteine ⇌ L-Alanine + [Protein]-S-sulfanyl-L-cysteine  (chloroplast)
   Genes: LOC115720736 or lcl_NC_044375.1_prot_XP_030505767.1_1484

64. [enzyme]-S-sulfanylcysteine:sulfur-acceptor sulfurtransferase, EC 2.8.1.7
   [Protein]-L-cysteine + [Enzyme]-S-sulfanylcysteine ⇌ [Enzyme]-cysteine + [Protein]-S-sulfanyl-L-cysteine  (chloroplast)
   Genes: LOC115720736 or lcl_NC_044375.1_prot_XP_030505767.1_1484

65. dihydrosanguinarine:NAD+ oxidoreductase, EC 1.3.1.107
   Nicotinamide adenine dinucleotide + Dihydrosanguinarine ⇌ Nicotinamide adenine dinucleotide - reduced + Sanguinarine  (chloroplast)
   Genes: LOC115719500

66. dihydrosanguinarine:NADP+ oxidoreductase, EC 1.3.1.107
   Nicotinamide adenine dinucleotide phosphate + Dihydrosanguinarine ⇌ Nicotinamide adenine dinucleotide phosphate - reduced + Sanguinarine  (chloroplast)
   Genes: LOC115719500

67. dihydrochelirubine:NAD+ oxidoreductase, EC 1.3.1.107
   Nicotinamide adenine dinucleotide + Dihydrochelirubine ⇌ Nicotinamide adenine dinucleotide - reduced + Chelirubine  (chloroplast)
   Genes: LOC115719500

68. dihydrochelirubine:NADP+ oxidoreductase, EC 1.3.1.107
   Nicotinamide adenine dinucleotide phosphate + Dihydrochelirubine ⇌ Nicotinamide adenine dinucleotide phosphate - reduced + Chelirubine  (chloroplast)
   Genes: LOC115719500

69. rxn03567, EC 1.3.1.-
   Nicotinamide adenine dinucleotide + cis-2,3-Dihydrodiol 1,1,1-trichloro-2,2-bis(4'-chlorophenyl)ethane → Nicotinamide adenine dinucleotide - reduced + H+, proton + 2,3-Dihydroxy-1,1,1-trichloro-2,2-bis(4'-chlorophenyl)ethane  (chloroplast)
   Genes: lcl_NC_044371.1_prot_XP_030489666.1_3151 or lcl_NC_044372.1_prot_XP_030492934.1_1190 or lcl_NC_044375.1_prot_XP_030503768.1_3199 or lcl_NC_044378.1_prot_XP_030480372.1_588 or lcl_NC_044379.1_prot_XP_030484209.1_595 or lcl_NC_044379.1_prot_XP_030484210.1_596
   Note: Imported from aragem model, gpr from Uniprot

70. rxn03568, EC 1.3.1.-
   Nicotinamide adenine dinucleotide phosphate + cis-2,3-Dihydrodiol 1,1,1-trichloro-2,2-bis(4'-chlorophenyl)ethane → Nicotinamide adenine dinucleotide phosphate - reduced + H+, proton + 2,3-Dihydroxy-1,1,1-trichloro-2,2-bis(4'-chlorophenyl)ethane  (chloroplast)
   Genes: lcl_NC_044371.1_prot_XP_030489666.1_3151 or lcl_NC_044372.1_prot_XP_030492934.1_1190 or lcl_NC_044375.1_prot_XP_030503768.1_3199 or lcl_NC_044378.1_prot_XP_030480372.1_588 or lcl_NC_044379.1_prot_XP_030484209.1_595 or lcl_NC_044379.1_prot_XP_030484210.1_596
   Note: Imported from aragem model, gpr from Uniprot

71. geranylgeranyl-diphosphate:geranylgeranyl-diphosphate geranylgeranyltransferase, EC 2.5.1.32
   2 Geranylgeranyl_diphosphate → 2 Diphosphate, Pyrophosphate + all-trans-Phytoene  (chloroplast)
   Genes: LOC115700738 or lcl_NC_044379.1_prot_XP_030483062.1_2844
   Note: Imported from aragem model, gpr from Uniprot

72. rxn12008, EC 2.5.1.-
   Diphosphate, Pyrophosphate + all-trans-Octaprenyl diphosphate → [PR0101] Isopentenyl_diphosphate + all-trans-Heptaprenyl diphosphate  (chloroplast)
   Genes: lcl_NC_044371.1_prot_XP_030490305.1_3602
   Note: Imported from aragem model, gpr from Uniprot

73. (E)-octaprenyl-diphosphate:isopentenyl-diphosphate octaprenyltranstransferase, EC 2.5.1.-
   [PR0101] Isopentenyl_diphosphate + all-trans-Octaprenyl diphosphate → Diphosphate, Pyrophosphate + all-trans-Nonaprenyl diphosphate  (chloroplast)
   Genes: lcl_NC_044371.1_prot_XP_030490305.1_3602
   Note: Imported from aragem model, gpr from Uniprot

74. PPTT, EC 2.5.1.-
   [PR0101] Isopentenyl_diphosphate + all-trans-Pentaprenyl diphosphate → Diphosphate, Pyrophosphate + all-trans-Hexaprenyl diphosphate  (chloroplast)
   Genes: lcl_NC_044371.1_prot_XP_030490305.1_3602
   Note: Imported from aragem model, gpr from Uniprot

75. trans-hexaprenyltranstransferase, EC 2.5.1.-
   [PR0101] Isopentenyl_diphosphate + all-trans-Hexaprenyl diphosphate → Diphosphate, Pyrophosphate + all-trans-Heptaprenyl diphosphate  (chloroplast)
   Genes: lcl_NC_044371.1_prot_XP_030490305.1_3602
   Note: Imported from aragem model, gpr from Uniprot

76. all-trans-hexaprenyl diphosphate:4-hydroxybenzoate hexaprenyltransferase, EC 2.5.1.39
   all-trans-Hexaprenyl diphosphate + 4-Hydroxybenzoate → Diphosphate, Pyrophosphate + 3 H+, proton + 3-Hexaprenyl-4-hydroxybenzoate  (chloroplast)
   Genes: LOC115723378
   Note: Evidence and GPR from Uniprot or BRENDA

77. ditrans,pentacis-octaprenyl-diphosphate:isopentenyl-diphosphate octaprenylcistransferase, EC 2.5.1.-
   [PR0101] Isopentenyl_diphosphate + di-trans,poly-cis-Octaprenyl diphosphate → Diphosphate, Pyrophosphate + di-trans,poly-cis-Nonaprenyl diphosphate  (chloroplast)
   Genes: lcl_NC_044371.1_prot_XP_030490305.1_3602
   Note: Imported from aragem model, gpr from Uniprot

78. ditrans,hexacis-nonaprenyl-diphosphate:isopentenyl-diphosphate nonaprenylcistransferase, EC 2.5.1.-
   [PR0101] Isopentenyl_diphosphate + di-trans,poly-cis-Nonaprenyl diphosphate → Diphosphate, Pyrophosphate + di-trans,poly-cis-Decaprenyl diphosphate  (chloroplast)
   Genes: lcl_NC_044371.1_prot_XP_030490305.1_3602
   Note: Imported from aragem model, gpr from Uniprot

79. di-trans,poly-cis-decaprenyl-diphosphate:isopentenyl-diphosphate undecaprenylcistransferase, EC 2.5.1.-
   [PR0101] Isopentenyl_diphosphate + di-trans,poly-cis-Decaprenyl diphosphate → Diphosphate, Pyrophosphate + di-trans,poly-cis-Undecaprenyl diphosphate  (chloroplast)
   Genes: lcl_NC_044371.1_prot_XP_030490305.1_3602
   Note: Imported from aragem model, gpr from Uniprot

80. ditrans,tetracis-heptaprenyl-diphosphate:isopentenyl-diphosphate heptaprenylcistransferase, EC 2.5.1.-
   [PR0101] Isopentenyl_diphosphate + di-trans,poly-cis-Heptaprenyl diphosphate → Diphosphate, Pyrophosphate + di-trans,poly-cis-Octaprenyl diphosphate  (chloroplast)
   Genes: lcl_NC_044371.1_prot_XP_030490305.1_3602
   Note: Imported from aragem model, gpr from Uniprot

81. ditrans,tricis-hexaprenyl-diphosphate:isopentenyl-diphosphate hexaprenylcistransferase, EC 2.5.1.-
   [PR0101] Isopentenyl_diphosphate + di-trans,poly-cis-Hexaprenyl diphosphate → Diphosphate, Pyrophosphate + di-trans,poly-cis-Heptaprenyl diphosphate  (chloroplast)
   Genes: lcl_NC_044371.1_prot_XP_030490305.1_3602
   Note: Imported from aragem model, gpr from Uniprot

82. ditrans,dicis-pentaprenyl-diphosphate:isopentenyl-diphosphate pentaprenylcistransferase, EC 2.5.1.-
   [PR0101] Isopentenyl_diphosphate + di-trans,poly-cis-Pentaprenyl diphosphate → Diphosphate, Pyrophosphate + di-trans,poly-cis-Hexaprenyl diphosphate  (chloroplast)
   Genes: lcl_NC_044371.1_prot_XP_030490305.1_3602
   Note: Imported from aragem model, gpr from Uniprot

83. trans,trans,cis-geranylgeranyl-diphosphate:isopentenyl-diphosphate geranylgeranylcistransferase;, EC 2.5.1.-
   [PR0101] Isopentenyl_diphosphate + trans,trans,cis-Geranylgeranyl diphosphate → Diphosphate, Pyrophosphate + di-trans,poly-cis-Pentaprenyl diphosphate  (chloroplast)
   Genes: lcl_NC_044371.1_prot_XP_030490305.1_3602
   Note: Imported from aragem model, gpr from Uniprot

84. sedoheptulose-7-phosphate:D-glyceraldehyde-3-phosphate glycolaldehydetransferase;, EC 2.2.1.1
   D-Ribose 5-phosphate + Aminofructose 6-phosphate ⇌ Sedoheptulose 7-phosphate + Iminoerythrose 4-phosphate  (chloroplast)
   Genes: LOC115705596 or lcl_NC_044371.1_prot_XP_030488830.1_2427 or lcl_NC_044371.1_prot_XP_030488832.1_2442

85. ATP:Sedoheptulose 7-phosphate 1-phosphotransferase, EC 2.7.1.11
   Adenosine 5-triphosphate + Sedoheptulose 7-phosphate → Adenosine 5-diphosphate + H+, proton + Sedoheptulose 1,7-bisphosphate  (chloroplast)
   Genes: LOC115705137 or LOC115714214 or lcl_NC_044371.1_prot_XP_030488236.1_143

86. R07510, EC 1.14.99.-
   15-cis-Phytoene → 9,9'-dicis-zeta-Carotene  (chloroplast)
   Genes: lcl_NC_044372.1_prot_XP_030493365.1_299
   Note: Imported from aragem model, gpr from Uniprot

87. all-trans-octaprenyl-diphosphate:4-hydroxybenzoate 3-octaprenyltransferase, EC 2.5.1.39
   all-trans-Octaprenyl diphosphate + 4-Hydroxybenzoate → Diphosphate, Pyrophosphate + 3 H+, proton + 3-Octaprenyl-4-hydroxybenzoate  (chloroplast)
   Genes: LOC115723378
   Note: Evidence and GPR from Uniprot or BRENDA

88. Peptidylproline cis-trans-isomerase, EC 5.2.1.8
   Peptidylproline (omega=180) ⇌ Peptidylproline (omega=0)  (chloroplast)
   Genes: LOC115698627 or LOC115714308 or LOC115715228 or lcl_NC_044373.1_prot_XP_030498820.1_995

89. NDP-glucose:D-fructose 2-alpha-D-glucosyltransferase, EC 2.4.1.13
   NDP-glucose + D-Fructose → NDP + Sucrose  (chloroplast)
   Genes: lcl_NC_044376.1_prot_XP_030506819.1_679 or lcl_NC_044376.1_prot_XP_030506820.1_680
   Note: Evidence and GPR from Uniprot or BRENDA

90. 2-(glutathione-S-yl)-hydroquinone:glutathione oxidoreductase, EC 1.8.5.7
   Glutathione + 2-(Glutathione-S-yl)-hydroquinone → H+, proton + Glutathione disulfide + Hydroquinone  (chloroplast)
   Genes: LOC115698125
   Note: Evidence and GPR from Uniprot or BRENDA

91. dimethylallyl-diphosphate:2-acylphloroglucinol 4-dimethylallyltransferase, EC 2.5.1.136
   Dimethylallyl_diphosphate + 2-Acylphloroglucinol → Diphosphate, Pyrophosphate + 2-Acyl-4-prenylphloroglucinol  (chloroplast)
   Genes: LOC115713185 or LOC115713215
   Note: Evidence and GPR from Uniprot or BRENDA

92. 5-formyltetrahydrofolate cyclo-ligase (ADP-forming), EC 6.3.3.2
   Adenosine 5-triphosphate + Folinic acid → Adenosine 5-diphosphate + Orthophosphate + 2 H+, proton + 5,10-Methenyltetrahydrofolate  (chloroplast)
   Genes: lcl_NC_044370.1_prot_XP_030492342.1_2037
   Note: Evidence and GPR from Uniprot or BRENDA

93. 5,10-methylenetetrahydrofolate:NADP+ oxidoreductase, EC 1.5.1.5
   Nicotinamide adenine dinucleotide phosphate + 5,10-Methylenetetrahydrofolate ⇌ Nicotinamide adenine dinucleotide phosphate - reduced + 5,10-Methenyltetrahydrofolate  (chloroplast)
   Genes: LOC115706545

94. 5-methyltetrahydrofolate:NADP+ oxidoreductase, EC 1.5.1.20, 1.5.1.53
   Nicotinamide adenine dinucleotide phosphate + 5-Methyltetrahydrofolate → Nicotinamide adenine dinucleotide phosphate - reduced + 3 H+, proton + 5,10-Methylenetetrahydrofolate  (chloroplast)
   Genes: unknown gene
   Note: Evidence and GPR from Uniprot or BRENDA

95. valine:(S)-3-methyl-2-oxopentanoate aminotransferase, EC 2.6.1.32
   L-Valine + (S)-3-Methyl-2-oxopentanoic acid → H+, proton + 3-Methyl-2-oxobutanoate + L-Isoleucine  (chloroplast)
   Genes: unknown gene
   Note: Evidence and GPR from Uniprot or BRENDA

96. D-alanine:D-alanine ligase (ADP-forming), EC 6.3.2.4
   Adenosine 5-triphosphate + 2 D-Alanine → Adenosine 5-diphosphate + Orthophosphate + H+, proton + D-Alanyl-D-alanine  (chloroplast)
   Genes: unknown gene
   Note: Evidence and GPR from Uniprot or BRENDA

97. 2-acetolactate methylmutase, EC 5.4.99.3
   2-Acetolactate → 3-Hydroxy-3-methyl-2-oxobutanoic acid  (chloroplast)
   Genes: GRMZM2G004382_T02.CDS or GRMZM2G004382_T01.CDS
   Note: Evidence and GPR from Uniprot or BRENDA

98. 4-hydroxy-2-oxo-heptandioate succinate-semialdehyde-lyase (pyruvate-forming), EC 4.1.2.52
   4-Hydroxy-2-oxo-heptanedioate → Pyruvate + H+, proton + Succinate semialdehyde  (chloroplast)
   Note: Evidence and GPR from Uniprot or BRENDA

99. L-alanyl-D-glutamate epimerase, EC 5.1.1.20
   L-Alanyl-D-glutamate → L-Alanyl-L-glutamate  (chloroplast)
   Genes: Potri.012G054200
   Note: Evidence and GPR from Uniprot or BRENDA

100. R11946, EC 1.13.11.18
   O2, oxygen + S-Sulfanylglutathione → S-Sulfinatoglutathione  (chloroplast)
   Genes: Potri.005G204800 or Potri.001G380100
   Note: Evidence and GPR from Uniprot or BRENDA

101. 1-palmitoylglycerol-3-phosphate:NADP+ oxidoreductase, EC 1.1.1.101
   Nicotinamide adenine dinucleotide phosphate + 1-Palmitoylglycerol 3-phosphate → Nicotinamide adenine dinucleotide phosphate - reduced + H+, proton + Palmitoylglycerone phosphate  (chloroplast)
   Genes: Potri.007G007300 or Potri.005G080900 or Potri.007G086600
   Note: Evidence and GPR from Uniprot or BRENDA

102. UDPglucose:scopoletin O-beta-D-glucosyltransferase, EC 2.4.1.128
   UDP-Glucose + Scopoletin → Uridine diphosphate + H+, proton + Scopolin  (chloroplast)
   Genes: Potri.005G008100 or Potri.001G303700 or Potri.001G303000 or Potri.009G098966 or Potri.005G036100 or Potri.009G098400 or Potri.001G303600 or Potri.014G024900 or Potri.001G303200 or Potri.001G302300 or Potri.001G302400 or Potri.009G099032 or Potri.001G303300
   Note: Evidence and GPR from Uniprot or BRENDA

103. UDPglucose:salicyl-alcohol beta-D-glucosyltransferase, EC 2.4.1.172
   UDP-Glucose + Salicyl alcohol → Uridine diphosphate + H+, proton + Salicin  (chloroplast)
   Note: Evidence and GPR from Uniprot or BRENDA

104. 4-coumaroyl-CoA:agmatine N4-coumaroyltransferase, EC 2.3.1.64
   Agmatine + p-Coumaroyl-CoA → Coenzyme A + 4 H+, proton + p-Coumaroylagmatine  (chloroplast)
   Note: Evidence and GPR from Uniprot or BRENDA

105. L-lysine:NAD+ 6-oxidoreductase (deaminating), EC 1.4.1.18
   Nicotinamide adenine dinucleotide + Lysine → Nicotinamide adenine dinucleotide - reduced + Ammonia + H+, proton + (S)-2,3,4,5-Tetrahydropyridine-2-carboxylate  (chloroplast)
   Note: Evidence and GPR from Uniprot or BRENDA

106. (5Z,13E)-(15S)-9alpha,11alpha-epidioxy-15-hydroxyprosta-5,13- dienoate E-isomerase, EC 5.3.99.3
   Prostaglandin H2 → Prostaglandin E2  (chloroplast)
   Genes: Potri.005G242500 or Potri.002G019100 or Potri.012G046600 or Potri.015G038300
   Note: Evidence and GPR from Uniprot or BRENDA

107. (5Z,13E)-(15S)-9alpha,11alpha-epidioxy-15-hydroxyprosta-5,13-thromboxane-A2-isomerase, EC 5.3.99.5
   Prostaglandin H2 → Thromboxane A2  (chloroplast)
   Genes: Potri.006G226700 or Potri.018G062100
   Note: Evidence and GPR from Uniprot or BRENDA

108. benzoyl-CoA:anthranilate N-benzoyltransferase, EC 2.3.1.144
   Anthranilate + Benzoyl-CoA → Coenzyme A + 3 H+, proton + N-Benzoylanthranilate  (chloroplast)
   Note: Evidence and GPR from Uniprot or BRENDA

109. acetyl-CoA:kanamycin-B N6'-acetyltransferase, EC 2.3.1.82
   [FA0705] CoA 2:0 [Acetyl coenzyme A] + Kanamycin B → Coenzyme A + N6'-Acetylkanamycin-B  (chloroplast)
   Genes: Potri.007G054200 or Potri.008G039300 or Potri.010G144700
   Note: Evidence and GPR from Uniprot or BRENDA

Genes: LOC115697296, lcl_NC_044378.1_prot_XP_030480103.1_879, At1g32440, At3g22960, lcl_NC_044374.1_prot_XP_030500475.1_668, lcl_NC_044374.1_prot_XP_030500791.1_676, LOC115705137, LOC115714214, lcl_NC_044371.1_prot_XP_030488236.1_143, LOC115706545, LOC115696871, LOC115708323, LOC115712627, lcl_NC_044371.1_prot_XP_030492424.1_1912, lcl_NC_044378.1_prot_XP_030479617.1_1856, LOC115708664, lcl_NC_044372.1_prot_XP_030492509.1_819, LOC115709294, LOC115711259, lcl_NC_044370.1_prot_XP_030495459.1_2503, LOC115699366, LOC115715577, lcl_NC_044374.1_prot_XP_030500072.1_530, lcl_NC_044374.1_prot_XP_030500073.1_531, lcl_NC_044379.1_prot_XP_030482585.1_780, LOC115714068, LOC115719500, LOC115714306, lcl_NC_044378.1_prot_XP_030479874.1_7, LOC115720736, lcl_NC_044375.1_prot_XP_030505767.1_1484, LOC115714346, lcl_NC_044373.1_prot_XP_030498879.1_1403, lcl_NC_044373.1_prot_XP_030498880.1_1404, lcl_NC_044376.1_prot_XP_030507597.1_2638, lcl_NC_044376.1_prot_XP_030507598.1_2639, lcl_NC_044376.1_prot_XP_030508755.1_522, AT2G35370, lcl_NC_044370.1_prot_XP_030490783.1_1875, lcl_NC_044371.1_prot_XP_030491635.1_4560, lcl_NC_044371.1_prot_XP_030491636.1_4561, LOC115697846, LOC115703094, lcl_NC_044371.1_prot_XP_030489666.1_3151, lcl_NC_044372.1_prot_XP_030492934.1_1190, lcl_NC_044375.1_prot_XP_030503768.1_3199, lcl_NC_044378.1_prot_XP_030480372.1_588, lcl_NC_044379.1_prot_XP_030484209.1_595, lcl_NC_044379.1_prot_XP_030484210.1_596, LOC115714578, lcl_NC_044371.1_prot_XP_030490305.1_3602, LOC115698649, LOC115700738, lcl_NC_044379.1_prot_XP_030483062.1_2844, lcl_NC_044379.1_prot_XP_030483044.1_2654, LOC115718993, LOC115723405, lcl_NC_044375.1_prot_XP_030504337.1_7, LOC115722911, lcl_NC_044376.1_prot_XP_030508142.1_2135, LOC115705596, lcl_NC_044371.1_prot_XP_030488830.1_2427, lcl_NC_044371.1_prot_XP_030488832.1_2442, LOC115724953, LOC115694839, LOC115711336, lcl_NC_044372.1_prot_XP_030495534.1_2682, LOC115716797, LOC115724169, lcl_NC_044376.1_prot_XP_030509499.1_2714, LOC115708041, LOC115721776, lcl_NC_044371.1_prot_XP_030492067.1_5132, lcl_NC_044372.1_prot_XP_030493365.1_299, LOC115705870, LOC115706158, LOC115697488, LOC115723378, LOC115698627, LOC115714308, LOC115715228, lcl_NC_044373.1_prot_XP_030498820.1_995, lcl_NC_044376.1_prot_XP_030506819.1_679, lcl_NC_044376.1_prot_XP_030506820.1_680, LOC115698125, LOC115714925, lcl_NC_044373.1_prot_XP_030499543.1_409, LOC115713185, LOC115713215, LOC115696893, lcl_NC_044370.1_prot_XP_030492342.1_2037, rbcL_ribulose_1, lcl_NC_044376.1_prot_XP_030507275.1_651, lcl_NC_044373.1_prot_XP_030498455.1_649, GRMZM2G081268_T02.CDS, GRMZM2G081268_T01.CDS, GRMZM2G076006_T02.CDS, GRMZM2G081268_T03.CDS, GRMZM2G076006_T01.CDS, GRMZM2G076006_T03.CDS, GRMZM2G088396_T01.CDS, GRMZM2G181192_T03.CDS, GRMZM2G181192_T02.CDS, GRMZM2G181192_T01.CDS, GRMZM2G310172_T01.CDS, GRMZM2G374213_T01.CDS, GRMZM2G004382_T02.CDS, GRMZM2G004382_T01.CDS, Potri.006G102000, Potri.016G119300, Potri.012G054200, Potri.T092400, Potri.016G127300, Potri.016G126700, Potri.006G104500, Potri.006G104800, Potri.T091800, Potri.006G104600, Potri.016G126600, Potri.T091950, Potri.T091700, Potri.006G075100, Potri.016G126500, Potri.018G142000, Potri.016G126800, Potri.005G204800, Potri.001G380100, Potri.007G007300, Potri.005G080900, Potri.007G086600, Potri.005G060500, Potri.003G041100, Potri.005G008100, Potri.001G303700, Potri.001G303000, Potri.009G098966, Potri.005G036100, Potri.009G098400, Potri.001G303600, Potri.014G024900, Potri.001G303200, Potri.001G302300, Potri.001G302400, Potri.009G099032, Potri.001G303300, Potri.001G299000, Potri.009G093500, Potri.001G298900, Potri.009G093800, Potri.009G093900, Potri.015G088500, Potri.018G057500, Potri.013G092700, Potri.001G285900, Potri.005G070300, Potri.007G098600, Potri.005G242500, Potri.002G019100, Potri.012G046600, Potri.015G038300, Potri.006G226700, Potri.018G062100, Potri.005G243700, Potri.016G078300, Potri.009G063400, Potri.009G057700, Potri.009G057800, Potri.001G256400, Potri.009G057500, Potri.T161300, Potri.016G023300, Potri.009G063300, Potri.T149300, Potri.006G199100, Potri.007G049200, Potri.001G300000, Potri.016G065300, Potri.006G024250, Potri.009G062800, Potri.001G268600, Potri.009G052000, Potri.009G095800, Potri.009G057600, Potri.009G063100, Potri.009G062901, Potri.007G054200, Potri.008G039300, Potri.010G144700